One subsystem of 1496.2550.PATRIC.KEGGprot.bhi (csbl/cdifficile_diet_interactions), a genome-scale metabolic model of an organism or community that the file does not name: 6 reactions and 17 genes.
The model file names no subsystems; reactions are grouped by the subsystem or pathway that their identifiers have in BiGG, VMH, KEGG or MetaCyc, so a group may be only a fragment of its pathway.
Identifiers like masw:AM586_23275 are KEGG genes, often of other species, which seem to stand in for this genome's matching genes.

reaction | equation | compartment | EC | gene rule | PMID
Hexokinase | D-Glucose + ATP <=> D-glucose-6-phosphate + ADP + H+ | cytosol | 2.7.1.1, 2.7.1.2 | masw:AM586_23275 or vil:CFK37_10350 or aqt:FN924_15425 or pnr:AT302_01195 or cdc:CD196_2305 or upv:EJN92_03410 or mfla:GO485_10425 or bce:BC0441 or plw:D5F53_09795 or myl:C3E77_01360 | -
myo-Inositol:NAD+ 2-oxidoreductase | L-Inositol + NAD <=> 2-Inosose + NADH + H+ | cytosol | 1.1.1.18 | str:Sterm_4008 or phy:AJ81_08215 | -
Dttp:Alpha-D-Glucose-1-Phosphate Thymidylyltransferase | Glucose-1-phosphate + TTP <=> PPi + dTDPglucose | cytosol | 2.7.7.24 | cdc:CD196_0237 | -
Dtdp-Glucose 4,6-Dehydratase | dTDPglucose => dTDP-4-oxo-6-deoxy-D-glucose + H2O | cytosol | 4.2.1.46 | fus:HMPREF0409_01004 or cdc:CD196_0239 | -
dTDP-4-dehydro-6-deoxy-D-glucose 3,5-epimerase | dTDP-4-oxo-6-deoxy-D-glucose <=> dTDP-4-oxo-L-rhamnose | cytosol | 5.1.3.13 | cdc:CD196_0238 | -
Dtdp-4-Dehydrorhamnose Reductase | NADPH + H+ + dTDP-4-oxo-L-rhamnose <=> NADP + dTDP-rhamnose | cytosol | 1.1.1.133 | cdc:CD196_0236 | -

Genes: cdc:CD196_0236, masw:AM586_23275, vil:CFK37_10350, aqt:FN924_15425, pnr:AT302_01195, cdc:CD196_2305, upv:EJN92_03410, mfla:GO485_10425, bce:BC0441, plw:D5F53_09795, myl:C3E77_01360, str:Sterm_4008, phy:AJ81_08215, fus:HMPREF0409_01004, cdc:CD196_0239, cdc:CD196_0238, cdc:CD196_0237

Subsystem: Streptomycin biosynthesis